A KEGG organism pathway
Organism: Aeromonas sp. ASNIH5 (Prokaryotes > Bacteria > other Gammaproteobacteria > Aeromonas)
Derived from the reference map by orthology, which does not show that the pathway is active here.
Only part of this genome's gene assignments is listed here.

Reactions:
  Homogentisate => 4-Maleylacetoacetate. Homogentisate + Oxygen <=> 4-Maleylacetoacetate (R02519, EC 1.13.11.5). Catalysed by homogentisate 1,2-dioxygenase: C2U30_00875.
  4-Maleylacetoacetate <=> 4-Fumarylacetoacetate (R03181, EC 5.2.1.2). Catalysed by maleylacetoacetate isomerase: maiA (C2U30_00885).

This pathway is Styrene degradation - Aeromonas sp. ASNIH5.
KEGG pathway aes00643
Class: Metabolism > Xenobiotics biodegradation and metabolism
